reduced_model_S10 (LewisLabUCSD/iCHO3K): ROS DETOXIFICATION
Organism: an organism or community that the file does not name
6 reactions and 3 genes.

1. hydrogen-peroxide:hydrogen-peroxide oxidoreductase EC:1.11.1.6 (CAT), EC 1.11.1.21
   2 hydrogen peroxide => 2 h2o + o2  (cytosol)
   Genes: Cat

2. catalase (CATm), EC 1.11.1.21, 1.11.1.6
   2 hydrogen peroxide => 2 h2o + o2  (mitochondrion)
   Genes: Cat

3. superoxide dismutase (SPODM), EC 1.15.1.1
   2 H+ + 2 superoxide anion => o2 + hydrogen peroxide  (cytosol)
   Genes: Sod1

4. superoxide dismutase (SPODMm), EC 1.15.1.1
   2 H+ + 2 superoxide anion => o2 + hydrogen peroxide  (mitochondrion)
   Genes: Sod2

5. superoxide dismutase, nuclear (SPODMn), EC 1.15.1.1
   2 H+ + 2 superoxide anion => hydrogen peroxide + o2  (nucleus)
   Genes: Sod1

6. superoxide dismutase, peroxisome (SPODMx), EC 1.15.1.1
   2 H+ + 2 superoxide anion => o2 + hydrogen peroxide  (peroxisome)
   Genes: Sod1